AGORA2 Streptococcus pneumoniae GA47760: Propanoate metabolism
Organism: Streptococcus pneumoniae GA47760
3 reactions and 4 genes.

- 2-Oxobutanoate + CoA -> Formate + Propanoyl-CoA in the cytosol. 2-Oxobutanoate formate lyase (EC 2.3.1.54), encoded by CN41_RS04925 or CN41_RS04090. MetaNetX MNXR3938.
- phosphate + Propanoyl-CoA -> CoA + Propanoyl phosphate in the cytosol. Phosphate acetyltransferase (EC 2.3.1.8), encoded by CN41_RS07835. MetaNetX MNXR4501.
- ADP + Propanoyl phosphate <-> ATP + Propionate in the cytosol. Propionate kinase (EC 2.7.2.1), encoded by CN41_RS12195. MetaNetX MNXR4375.

Genes: CN41_RS04925, CN41_RS04090, CN41_RS12195, CN41_RS07835